Transport, extracellular in Staphylococcus aureus subsp aureus IS 122 (part 2 of 2)
Subsystem of AGORA2 Staphylococcus aureus subsp aureus IS 122, a genome-scale metabolic model of Staphylococcus aureus subsp aureus IS 122, version 2.01. It holds 181 reactions and 138 genes.

reaction | equation | compartment | EC | gene rule | PMID
GLYPHEabc: Glycyl-L-phenylalanine transport via ABC system | ATP [cytosol] + Glycylphenylalanine [extracellular space] + H2O [cytosol] => ADP [cytosol] + Glycylphenylalanine [cytosol] + H+ [cytosol] + phosphate [cytosol] | several | - | IS122_RS16445 or (IS122_RS16470 or IS122_RS16435) or (IS122_RS16440 or IS122_RS16460) or IS122_RS12555 or (IS122_RS16455 or IS122_RS11270 or IS122_RS16450) | -
GLYPROabc: Glycyl-L-proline transport via ABC system | ATP [cytosol] + Glycylproline [extracellular space] + H2O [cytosol] => ADP [cytosol] + Glycylproline [cytosol] + H+ [cytosol] + phosphate [cytosol] | several | - | IS122_RS16445 or (IS122_RS16435 or IS122_RS16470) or (IS122_RS16460 or IS122_RS16440) or IS122_RS12555 or (IS122_RS16450 or IS122_RS11270 or IS122_RS16455) | -
GLYTYRabc: Glycyl-L-tyrosine transport via ABC system | ATP [cytosol] + Glycyl-L-tyrosine [extracellular space] + H2O [cytosol] => ADP [cytosol] + Glycyl-L-tyrosine [cytosol] + H+ [cytosol] + phosphate [cytosol] | several | - | IS122_RS16445 or (IS122_RS16435 or IS122_RS16470) or (IS122_RS16460 or IS122_RS16440) or IS122_RS12555 or (IS122_RS11270 or IS122_RS16450 or IS122_RS16455) | -
GLYt2r: Glycine Reversible Transport via Proton Symport | Glycine [extracellular space] + H+ [extracellular space] <=> Glycine [cytosol] + H+ [cytosol] | several | - | 904783.3.2191_7.peg or 904783.3.2381_7.peg | -
H2Ot: H2O Transport via Diffusion | H2O [extracellular space] <=> H2O [cytosol] | several | - | - | -
H2St: h2s transport (diffusion) | Hydrogen sulfide [extracellular space] <=> Hydrogen sulfide [cytosol] | several | - | - | -
HEMEti: Heme transport via ABC system | ATP [cytosol] + H2O [cytosol] + Protoheme [extracellular space] => ADP [cytosol] + H+ [cytosol] + Protoheme [cytosol] + phosphate [cytosol] | several | 3.6.3.41 | IS122_RS15810 and (IS122_RS15820 or IS122_RS12365) and IS122_RS15815 | -
HG2abc: Mercury (Hg+2) ABC transporter | ATP [cytosol] + H2O [cytosol] + Hg2+ [cytosol] => ADP [cytosol] + H+ [cytosol] + Hg2+ [extracellular space] + phosphate [cytosol] | several | - | IS122_RS04710 | -
HISCAT1: Transport of L-Histidine by Y+ Transporter | L-histidine [cytosol] <=> L-histidine [extracellular space] | several | - | 904783.3.646_16.peg | -
HKt: H+/K+ Gastric/Non-Gastric P-ATPase And ABC ATPase | ATP [cytosol] + H2O [cytosol] + potassium [extracellular space] => ADP [cytosol] + H+ [extracellular space] + potassium [cytosol] + phosphate [cytosol] | several | 3.6.3.10, 3.6.3.12 | IS122_RS13755 or IS122_RS13760 or IS122_RS13750 | -
Kt1r: potassium transport via uniport reversible (facilitated diffusion) | potassium [extracellular space] <=> potassium [cytosol] | several | - | - | -
ILEt2r: L-isoleucine reversible transport via proton symport | H+ [extracellular space] + L-isoleucine [extracellular space] <=> H+ [cytosol] + L-isoleucine [cytosol] | several | - | IS122_RS11610 or IS122_RS14045 or IS122_RS14660 | -
ILEt4: Transport of L-Isoleucine  via Sodium Symport | L-isoleucine [extracellular space] + Sodium [extracellular space] => L-isoleucine [cytosol] + Sodium [cytosol] | several | - | 904783.3.1454_27.peg | -
INSt2: Inosine Transport in via Proton Symport, Reversible | H+ [extracellular space] + Inosine [extracellular space] <=> H+ [cytosol] + Inosine [cytosol] | several | - | IS122_RS12760 | -
LACpts: Lactose transport via PEP:Pyr PTS | Lactose [extracellular space] + Phosphoenolpyruvate [cytosol] => Lactose 6-phosphate [cytosol] + Pyruvate [cytosol] | several | 2.8.3.1 | IS122_RS14730 or IS122_RS14735 or IS122_RS14730 | -
LEUt2r: L-leucine reversible transport via proton symport | H+ [extracellular space] + L-leucine [extracellular space] <=> H+ [cytosol] + L-leucine [cytosol] | several | - | IS122_RS14660 or IS122_RS14045 or IS122_RS11610 | -
LEUt4: Transport of L-Leucine via Sodium Symport | L-leucine [extracellular space] + Sodium [extracellular space] => L-leucine [cytosol] + Sodium [cytosol] | several | - | 904783.3.1454_27.peg | -
LYSt3: L-lysine transport out via proton antiport (cytoplasm to extracellular) | H+ [extracellular space] + L-lysine [cytosol] => H+ [cytosol] + L-lysine [extracellular space] | several | - | IS122_RS05240 | -
L_LACt2r: L-Lactate Reversible Transport via Proton Symport | H+ [extracellular space] + L-lactate [extracellular space] <=> H+ [cytosol] + L-lactate [cytosol] | several | - | IS122_RS16890 or IS122_RS17430 | -
MALNAt: na1[c]/malate symporter | L-malate [extracellular space] + Sodium [extracellular space] <=> L-malate [cytosol] + Sodium [cytosol] | several | - | IS122_RS10055 | -
MALt2r: L-malate reversible transport via proton symport | H+ [extracellular space] + L-malate [extracellular space] <=> H+ [cytosol] + L-malate [cytosol] | several | - | IS122_RS10055 | -
MALTHXabc: maltohexaose transport via ABC system | ATP [cytosol] + H2O [cytosol] + Maltohexaose [extracellular space] => ADP [cytosol] + H+ [cytosol] + Maltohexaose [cytosol] + phosphate [cytosol] | several | - | IS122_RS13230 or IS122_RS13225 or IS122_RS13240 or IS122_RS13235 | -
MALTTRabc: Maltotriose transport via ABC system | ATP [cytosol] + H2O [cytosol] + maltotriose [extracellular space] => ADP [cytosol] + H+ [cytosol] + maltotriose [cytosol] + phosphate [cytosol] | several | 3.6.3 | IS122_RS13230 and IS122_RS13235 and IS122_RS13240 and IS122_RS13225 | -
MALTabc: maltose transport via ABC system | ATP [cytosol] + H2O [cytosol] + Maltose [extracellular space] => ADP [cytosol] + H+ [cytosol] + Maltose [cytosol] + phosphate [cytosol] | several | 3.6.3.19 | IS122_RS13240 or IS122_RS13240 or (IS122_RS13230 and IS122_RS13235 and IS122_RS13225) | -
MALTpts: maltose transport via PEP:Pyr PTS | Maltose [extracellular space] + Phosphoenolpyruvate [cytosol] => Maltose 6-phosphate [cytosol] + Pyruvate [cytosol] | several | - | IS122_RS11295 and unknown gene and IS122_RS11295 and IS122_RS12925 | -
MAN6Pt6_2: Mannose-6-phosphate transport via phosphate antiport | D-Mannose 6-phosphate [extracellular space] + 2 phosphate [cytosol] => D-Mannose 6-phosphate [cytosol] + 2 phosphate [extracellular space] | several | - | IS122_RS13200 | -
MANabc: mannose transport via ABC transporter | ATP [cytosol] + H2O [cytosol] + D-Mannose [extracellular space] => ADP [cytosol] + H+ [cytosol] + D-Mannose [cytosol] + phosphate [cytosol] | several | - | - | -
MANpts: D-mannose transport via PEP:Pyr PTS | D-Mannose [extracellular space] + Phosphoenolpyruvate [cytosol] => D-Mannose 6-phosphate [cytosol] + Pyruvate [cytosol] | several | - | IS122_RS07080 and IS122_RS07080 and IS122_RS12925 and unknown gene and IS122_RS07080 | -
METALAabc: L-methionyl-L-alanine transport via ABC system | ATP [cytosol] + H2O [cytosol] + L-methionyl-L-alanine [extracellular space] => ADP [cytosol] + H+ [cytosol] + L-methionyl-L-alanine [cytosol] + phosphate [cytosol] | several | - | IS122_RS16445 or (IS122_RS16470 or IS122_RS16435) or (IS122_RS16440 or IS122_RS16460) or IS122_RS12555 or (IS122_RS16455 or IS122_RS11270 or IS122_RS16450) | -
METDabc: D-methionine transport via ABC system | ATP [cytosol] + H2O [cytosol] + D-Methionine [extracellular space] => ADP [cytosol] + H+ [cytosol] + D-Methionine [cytosol] + phosphate [cytosol] | several | - | (IS122_RS06130 or IS122_RS05175) and unknown gene and (IS122_RS05170 or IS122_RS06125) | -
METSOX1abc: L-methionine S-oxide transport via ABC system | ATP [cytosol] + H2O [cytosol] + L-Methionine Sulfoxide [extracellular space] => ADP [cytosol] + H+ [cytosol] + L-Methionine Sulfoxide [cytosol] + phosphate [cytosol] | several | - | (IS122_RS06125 or IS122_RS05170) and unknown gene and (IS122_RS06130 or IS122_RS05175) | -
METSOX2abc: L-methionine R-oxide transport via ABC system | ATP [cytosol] + H2O [cytosol] + L-methionine-R-sulfoxide [extracellular space] => ADP [cytosol] + H+ [cytosol] + L-methionine-R-sulfoxide [cytosol] + phosphate [cytosol] | several | - | (IS122_RS05170 or IS122_RS06125) and unknown gene and (IS122_RS06130 or IS122_RS05175) | -
METabc: L-methionine transport via ABC system | ATP [cytosol] + H2O [cytosol] + L-methionine [extracellular space] => ADP [cytosol] + H+ [cytosol] + L-methionine [cytosol] + phosphate [cytosol] | several | - | 904783.3.1140_26.peg or 904783.3.144_23.peg or 904783.3.1596_23.peg or 904783.3.326_25.peg or 904783.3.328_23.peg | -
METt2r: L-methionine reversible transport via proton symport | H+ [extracellular space] + L-methionine [extracellular space] <=> H+ [cytosol] + L-methionine [cytosol] | several | - | 904783.3.656.peg | -
MK8t: Menaquinone Secretion/ Uptake (Menaquinone 8) | Menaquinone 8 [cytosol] <=> Menaquinone 8 [extracellular space] | several | - | - | -
MNLpts: mannitol transport via PEP:Pyr PTS | D-Mannitol [extracellular space] + Phosphoenolpyruvate [cytosol] => D-Mannitol 1-phosphate [cytosol] + Pyruvate [cytosol] | several | - | IS122_RS15915 and IS122_RS15905 and unknown gene and IS122_RS12925 and IS122_RS15915 | -
MNabc: manganese transport via ABC system | ATP [cytosol] + H2O [cytosol] + Mn2+ [extracellular space] => ADP [cytosol] + H+ [cytosol] + Mn2+ [cytosol] + phosphate [cytosol] | several | 3.6.3.35 | unknown gene and IS122_RS06595 and IS122_RS06585 and IS122_RS06590 | -
MNt2: manganese transport in via proton symport | H+ [extracellular space] + Mn2+ [extracellular space] => H+ [cytosol] + Mn2+ [cytosol] | several | - | IS122_RS13025 | -
MQN7te: Menaquinone 7 secretion | Menaquinone 7 [cytosol] => Menaquinone 7 [extracellular space] | several | - | - | -
NACt2r: Nicotinic acid transport by proton symport reversible | H+ [cytosol] + Nicotinate [cytosol] <=> H+ [extracellular space] + Nicotinate [extracellular space] | several | - | - | -
NAt3: sodium transport out via proton antiport | H+ [extracellular space] + Sodium [cytosol] => H+ [cytosol] + Sodium [extracellular space] | several | - | (IS122_RS15290 or IS122_RS16540 or IS122_RS09220) or ((IS122_RS16540 or IS122_RS15290 or IS122_RS09220) and IS122_RS07550) | -
NCAMt2r: Nicotinamide transport by proton symport reversible | H+ [cytosol] + Nicotinamide [cytosol] <=> H+ [extracellular space] + Nicotinamide [extracellular space] | several | - | - | -
NH4tb: Transport of Ammonium ion | Ammonium [extracellular space] <=> Ammonium [cytosol] | several | 3.2.1.18 | - | -
NIabc: nickel transport via ABC system | ATP [cytosol] + H2O [cytosol] + nickel [extracellular space] => ADP [cytosol] + H+ [cytosol] + nickel [cytosol] + phosphate [cytosol] | several | 3.6.3.24 | IS122_RS10040 | -
NO3t2: nitrate transport in via proton symport | H+ [extracellular space] + Nitrate [extracellular space] => H+ [cytosol] + Nitrate [cytosol] | several | - | IS122_RS17325 | -
NO3t7: nitrate transport in via nitrite antiport | Nitrite [cytosol] + Nitrate [extracellular space] => Nitrite [extracellular space] + Nitrate [cytosol] | several | - | 904783.3.2608_15.peg | -
O2t5i: O2 transport in via diffusion | O2 [extracellular space] => O2 [cytosol] | several | - | - | -
PBt: Lead (Pb+2) ABC transporter | ATP [cytosol] + H2O [cytosol] + Lead [cytosol] => ADP [cytosol] + H+ [cytosol] + Lead [extracellular space] + phosphate [cytosol] | several | - | IS122_RS04710 | -
PIMEtr: pimelate transport via diffusion, reversible | Pimelate [extracellular space] <=> Pimelate [cytosol] | several | - | - | -
PIabc: phosphate transport via ABC system | ATP [cytosol] + H2O [cytosol] + phosphate [extracellular space] => ADP [cytosol] + H+ [cytosol] + 2 phosphate [cytosol] | several | 3.6.3.27 | IS122_RS14145 and IS122_RS14150 and IS122_RS14140 and IS122_RS14135 | -
PIt6bi: PIt6b irreversible | H+ [extracellular space] + phosphate [extracellular space] => H+ [cytosol] + phosphate [cytosol] | several | - | IS122_RS06745 | -
PIt7ir | 3 Sodium [extracellular space] + phosphate [extracellular space] => 3 Sodium [cytosol] + phosphate [cytosol] | several | - | IS122_RS16865 | -
PNTOt4: Pantothenate sodium symporter | Sodium [extracellular space] + (R)-Pantothenate [extracellular space] => Sodium [cytosol] + (R)-Pantothenate [cytosol] | several | - | 904783.3.1928_1.peg | -
PPIt2e: Diphosphate export via proton symport | H+ [cytosol] + Diphosphate [cytosol] => H+ [extracellular space] + Diphosphate [extracellular space] | several | - | IS122_RS06745 | -
PROPAT4te: Transport of Proline via Pat4 | L-proline [extracellular space] <=> L-proline [cytosol] | several | - | IS122_RS09490 | -
PROt2: L proline transport in via proton symport | H+ [extracellular space] + L-proline [extracellular space] => H+ [cytosol] + L-proline [cytosol] | several | - | IS122_RS09490 | -
PROt4: Na+/Proline-L Symporter | Sodium [extracellular space] + L-proline [extracellular space] => Sodium [cytosol] + L-proline [cytosol] | several | - | IS122_RS13985 | -
PTRCabc: Putrescine-ABC transport | ATP [cytosol] + H2O [cytosol] + Putrescine [extracellular space] => ADP [cytosol] + H+ [cytosol] + phosphate [cytosol] + Putrescine [cytosol] | several | 3.6.3.31 | IS122_RS12995 and IS122_RS13000 and unknown gene and IS122_RS13010 and unknown gene and IS122_RS13005 and unknown gene | -
RIBFLVt2r: riboflavin transport in via proton symport reversible | H+ [extracellular space] + Riboflavin [extracellular space] <=> H+ [cytosol] + Riboflavin [cytosol] | several | - | IS122_RS10795 | -
SALCpts: salicin transport via PEP:Pyr PTS | Phosphoenolpyruvate [cytosol] + Salicin [extracellular space] => Pyruvate [cytosol] + Salicin 6-phosphate [cytosol] | several | - | unknown genes and IS122_RS12925 and unknown gene | -
SBTpts: D sorbitol transport via PEPPyr PTS | Phosphoenolpyruvate [cytosol] + D-glucitol [extracellular space] => Pyruvate [cytosol] + D-Sorbitol 6-phosphate [cytosol] | several | - | unknown gene and IS122_RS12925 and unknown genes | -
SERt2r: L-serine reversible transport via proton symport | H+ [extracellular space] + L-serine [extracellular space] <=> H+ [cytosol] + L-serine [cytosol] | several | - | IS122_RS16225 or IS122_RS15285 | -
SHEMEabc: Siroheme transport via ABC system | ATP [cytosol] + H2O [cytosol] + Siroheme [extracellular space] => ADP [cytosol] + H+ [cytosol] + phosphate [cytosol] + Siroheme [cytosol] | several | - | - | -
SO4t2: sulfate transport in via proton symport | H+ [extracellular space] + sulfate [extracellular space] <=> H+ [cytosol] + sulfate [cytosol] | several | - | - | -
SPMDabc: spermidine transport via ABC system | ATP [cytosol] + H2O [cytosol] + Spermidine [extracellular space] => ADP [cytosol] + H+ [cytosol] + phosphate [cytosol] + Spermidine [cytosol] | several | 3.6.3.31 | unknown gene and IS122_RS13010 and IS122_RS13000 and IS122_RS12995 and IS122_RS13005 and unknown genes | -
SUCCt2r: succinate transport via proton symport | H+ [extracellular space] + Succinate [extracellular space] <=> H+ [cytosol] + Succinate [cytosol] | several | - | - | -
SUCpts: sucrose transport via PEP:Pyr PTS | Phosphoenolpyruvate [cytosol] + Sucrose [extracellular space] => Pyruvate [cytosol] + Sucrose 6-phosphate [cytosol] | several | 2.7.1.69 | IS122_RS17370 and unknown gene and IS122_RS12925 and IS122_RS17370 | -
THMDt2r: Thymidine Transport in via Proton Symport Reversible | H+ [extracellular space] + Thymidine [extracellular space] <=> H+ [cytosol] + Thymidine [cytosol] | several | - | IS122_RS12760 | -
THMDt4: Thymidine Transport in via Sodium Symport | Sodium [extracellular space] + Thymidine [extracellular space] => Sodium [cytosol] + Thymidine [cytosol] | several | - | IS122_RS11645 | -
THMabc: thiamine transport via ABC system | ATP [cytosol] + H2O [cytosol] + Thiamin [extracellular space] => ADP [cytosol] + H+ [cytosol] + phosphate [cytosol] + Thiamin [cytosol] | several | - | - | -
THMt3: Thiamine Transport in via Proton Antiport | H+ [cytosol] + Thiamin [extracellular space] <=> H+ [extracellular space] + Thiamin [cytosol] | several | - | - | -
TMAOt2r: Trimethylamine N-oxide transport via proton symport, reversible | H+ [extracellular space] + Trimethylamine N-oxide [extracellular space] <=> H+ [cytosol] + Trimethylamine N-oxide [cytosol] | several | - | - | -
TMAt2r: Trimethylamine transport via proton symport, reversible | H+ [extracellular space] + trimethylamine [extracellular space] <=> H+ [cytosol] + trimethylamine [cytosol] | several | - | - | -
TREpts: trehalose transport via PEP:Pyr PTS | Phosphoenolpyruvate [cytosol] + Trehalose [extracellular space] => Pyruvate [cytosol] + alpha,alpha-Trehalose 6-phosphate [cytosol] | several | 2.7.1.69 | IS122_RS09775 and IS122_RS09775 and IS122_RS12925 and unknown gene | -
URAt2: uracil transport in via proton symport | H+ [extracellular space] + uracil [extracellular space] => H+ [cytosol] + uracil [cytosol] | several | - | IS122_RS15530 | -
UREAt: Urea Transport via Facilitate Diffusion | Urea [extracellular space] <=> Urea [cytosol] | several | - | IS122_RS15175 | -
URIt2r: Uridine Transport in via Proton Symport Reversible | H+ [extracellular space] + Uridine [extracellular space] <=> H+ [cytosol] + Uridine [cytosol] | several | - | IS122_RS12760 | -
URIt4: Uridine Transport in via Sodium Symport | Sodium [extracellular space] + Uridine [extracellular space] => Sodium [cytosol] + Uridine [cytosol] | several | - | IS122_RS11645 | -
VALt2r: L-valine reversible transport via proton symport | H+ [extracellular space] + L-valine [extracellular space] <=> H+ [cytosol] + L-valine [cytosol] | several | - | IS122_RS14660 or IS122_RS14045 or IS122_RS11610 | -
VALt4: L-Valine Transport in via Sodium Symport | Sodium [extracellular space] + L-valine [extracellular space] => Sodium [cytosol] + L-valine [cytosol] | several | - | 904783.3.1454_27.peg | -
XANt2: xanthine transport in via proton symport | H+ [extracellular space] + Xanthine [extracellular space] => H+ [cytosol] + Xanthine [cytosol] | several | - | 904783.3.380.peg | -
ZNabc: zinc transport via ABC system | ATP [cytosol] + H2O [cytosol] + Zinc [extracellular space] => ADP [cytosol] + H+ [cytosol] + phosphate [cytosol] + Zinc [cytosol] | several | 3.6.3.5 | IS122_RS10450 and unknown gene and IS122_RS10445 | -
r1144: Major Facilitator (Mfs) Tcdb:2.A.18.6.3 | L-glutamate [extracellular space] + Sodium [extracellular space] => L-glutamate [cytosol] + Sodium [cytosol] | several | - | IS122_RS17545 | -
r1421: Free Diffusion | formaldehyde [extracellular space] <=> formaldehyde [cytosol] | several | - | - | -
r2137: Major Facilitator(MFS) TCDB:2.A.1.14.6 | Chloride [extracellular space] <=> Chloride [cytosol] | several | - | - | -
ADOCBLabc: Adenosylcobalamin transport via ABC system | Adenosylcobalamin [extracellular space] + ATP [cytosol] + H2O [cytosol] => Adenosylcobalamin [cytosol] + ADP [cytosol] + H+ [cytosol] + phosphate [cytosol] | several | - | 904783.3.2303_55.peg or 904783.3.992_55.peg | -
CBLTDe: Release of B12 by SIMPle Diffusion | Adenosylcobalamin [cytosol] => Adenosylcobalamin [extracellular space] | several | - | - | -
CBL1abc: Cob(1)alamin transport via ABC system | ATP [cytosol] + Cob(I)alamin [extracellular space] + H2O [cytosol] => ADP [cytosol] + Cob(I)alamin [cytosol] + H+ [cytosol] + phosphate [cytosol] | several | 3.6.3.33 | - | -
CBl1te: Cobalamin secretion | Cob(I)alamin [cytosol] => Cob(I)alamin [extracellular space] | several | - | - | -
Cuabc: Copper transport via ABC system | ATP [cytosol] + Cu2+ [extracellular space] + H2O [cytosol] => ADP [cytosol] + Cu2+ [cytosol] + H+ [cytosol] + phosphate [cytosol] | several | 3.6.3.4 | IS122_RS04710 | -
Cut1: Copper export via ATPase | ATP [cytosol] + Cu2+ [cytosol] + H2O [cytosol] => ADP [cytosol] + Cu2+ [extracellular space] + H+ [cytosol] + phosphate [cytosol] | several | 3.6.3, 3.6.3.4 | IS122_RS04710 | -
MG2abc: magnesium transport via ABC system | ATP [cytosol] + H2O [cytosol] + magnesium [extracellular space] => ADP [cytosol] + H+ [cytosol] + magnesium [cytosol] + phosphate [cytosol] | several | 3.6.3.2 | - | -
MGt5: magnesium transport in/out via permease (no H+) | magnesium [cytosol] <=> magnesium [extracellular space] | several | - | IS122_RS17375 or IS122_RS17535 | -
RIBABCte: D-ribose transport out via ABC system | ATP [cytosol] + H2O [cytosol] + D-ribose [cytosol] => ADP [cytosol] + H+ [cytosol] + phosphate [cytosol] + D-ribose [extracellular space] | several | - | unknown gene and IS122_RS11430 and unknown genes | -
RIBabc: D-ribose transport via ABC system | ATP [cytosol] + H2O [cytosol] + D-ribose [extracellular space] => ADP [cytosol] + H+ [cytosol] + phosphate [cytosol] + D-ribose [cytosol] | several | 3.6.3.17 | unknown genes and IS122_RS11430 and unknown gene) or IS122_RS11435 | -